One subsystem of GCF_016697325.1 (pascalaldo/bigg_models_data), a genome-scale metabolic model of an organism or community that the file does not name: 3 reactions and 3 genes.
The model file names no subsystems; reactions are grouped by the subsystem or pathway that their identifiers have in BiGG, VMH, KEGG or MetaCyc, so a group may be only a fragment of its pathway.

1. Malic enzyme (NAD), EC 1.1.1.38, 1.1.1.39
   L-Malate + NAD+ -> CO2 + NADH + Pyruvate  (cytosol)
   Genes: CLOINNGCF_016697325_04580

2. Malic enzyme (NADP), EC 1.1.1.40
   L-Malate + NADP+ -> CO2 + NADPH + Pyruvate  (cytosol)
   Genes: CLOINNGCF_016697325_04580

3. Inorganic diphosphatase, EC 3.6.1.1
   H2O + Diphosphate -> H+ + 2 Phosphate  (cytosol)
   Genes: CLOINNGCF_016697325_04790 or CLOINNGCF_016697325_05395

Genes: CLOINNGCF_016697325_04580, CLOINNGCF_016697325_04790, CLOINNGCF_016697325_05395

Subsystem: Anaplerotic Reactions